Metabolic pathways - Polypterus senegalus (gray bichir) (part 2 of 13)
KEGG pathway psex01100
Organism: Polypterus senegalus (gray bichir) (Eukaryotes > Animals > Fishes > other Actinopterygii)
The steps and any description are KEGG's general ones. This genome's genes are matched to them by orthology.

Citrate cycle (TCA cycle, Krebs cycle) (module M00009, complete in this genome):
4) 2-Oxoglutarate + Enzyme N6-(lipoyl)lysine => [Dihydrolipoyllysine-residue succinyltransferase] S-succinyldihydrolipoyllysine. 2-Oxoglutarate + Thiamin diphosphate <=> 3-Carboxy-1-hydroxypropyl-ThPP + CO2 (R00621, EC 1.2.4.2). Catalysed by 2-oxoglutarate dehydrogenase E1 component: ogdhb (120538828). Then: 3-Carboxy-1-hydroxypropyl-ThPP + Enzyme N6-(lipoyl)lysine <=> [Dihydrolipoyllysine-residue succinyltransferase] S-succinyldihydrolipoyllysine + Thiamin diphosphate (R03316, EC 1.2.4.2). Catalysed by 2-oxoglutarate dehydrogenase E1 component: ogdhb. Alternatively: 2-Oxoglutarate + Enzyme N6-(lipoyl)lysine <=> [Dihydrolipoyllysine-residue succinyltransferase] S-succinyldihydrolipoyllysine + CO2 (R01700, EC 1.2.4.2). Catalysed by 2-oxoglutarate dehydrogenase E1 component: ogdhb.
5) [Dihydrolipoyllysine-residue succinyltransferase] S-succinyldihydrolipoyllysine => Succinyl-CoA + Enzyme N6-(dihydrolipoyl)lysine. Succinyl-CoA + Enzyme N6-(dihydrolipoyl)lysine <=> CoA + [Dihydrolipoyllysine-residue succinyltransferase] S-succinyldihydrolipoyllysine (R02570, EC 2.3.1.61). Catalysed by 2-oxoglutarate dehydrogenase E2 component (dihydrolipoamide succinyltransferase): dlst (120519134).
6) Enzyme N6-(dihydrolipoyl)lysine <=> Enzyme N6-(lipoyl)lysine. Enzyme N6-(dihydrolipoyl)lysine + NAD+ <=> Enzyme N6-(lipoyl)lysine + NADH + H+ (R07618, EC 1.8.1.4). Catalysed by dihydrolipoyl dehydrogenase: dldh (120533962).
7) Succinyl-CoA <=> Succinate. GTP + Succinate + CoA <=> GDP + Orthophosphate + Succinyl-CoA (R00432, EC 6.2.1.4). Catalysed by succinyl-CoA synthetase alpha subunit: suclg1 (120527894); succinyl-CoA synthetase beta subunit: sucla2 (120523691), suclg2 (120540249). Alternatively: ITP + Succinate + CoA <=> IDP + Orthophosphate + Succinyl-CoA (R00727, EC 6.2.1.4). Catalysed by succinyl-CoA synthetase alpha subunit: suclg1; succinyl-CoA synthetase beta subunit: sucla2, suclg2.
8) Succinate <=> Fumarate. Quinone + Succinate <=> Hydroquinone + Fumarate (R02164, EC 1.3.5.1). Catalysed by succinate dehydrogenase (ubiquinone) flavoprotein subunit: sdha (120516031); succinate dehydrogenase (ubiquinone) iron-sulfur subunit: sdhb (120530817); succinate dehydrogenase (ubiquinone) cytochrome b560 subunit: sdhc (120518359); succinate dehydrogenase (ubiquinone) membrane anchor subunit: 120535821.
9) Fumarate <=> (S)-Malate. (S)-Malate <=> Fumarate + H2O (R01082, EC 4.2.1.2). Catalysed by fumarate hydratase, class II: fh (120516391).
10) (S)-Malate <=> Oxaloacetate. (S)-Malate + NAD+ <=> Oxaloacetate + NADH + H+ (R00342, EC 1.1.1.37). Catalysed by malate dehydrogenase: mdh1ab (120516728); malate dehydrogenase: mdh2 (120531464).

Pentose phosphate pathway (Pentose phosphate cycle) (module M00004, complete in this genome):
1) beta-D-Glucose 6-phosphate <=> D-Glucono-1,5-lactone 6-phosphate. beta-D-Glucose 6-phosphate + NADP+ <=> D-Glucono-1,5-lactone 6-phosphate + NADPH + H+ (R02736, EC 1.1.1.363, 1.1.1.49). Catalysed by glucose-6-phosphate 1-dehydrogenase: g6pd (120542008); hexose-6-phosphate dehydrogenase: h6pd (120530846). Alternatively: beta-D-Glucose 6-phosphate + NAD+ <=> D-Glucono-1,5-lactone 6-phosphate + NADH + H+ (R10907, EC 1.1.1.363). Catalysed by glucose-6-phosphate 1-dehydrogenase: g6pd.
2) D-Glucono-1,5-lactone 6-phosphate <=> 6-Phospho-D-gluconate. D-Glucono-1,5-lactone 6-phosphate + H2O <=> 6-Phospho-D-gluconate (R02035, EC 3.1.1.31). Catalysed by 6-phosphogluconolactonase: pgls (120541118); hexose-6-phosphate dehydrogenase: h6pd.
3) 6-Phospho-D-gluconate <=> D-Ribulose 5-phosphate. 6-Phospho-D-gluconate + NADP+ <=> D-Ribulose 5-phosphate + CO2 + NADPH + H+ (R01528, EC 1.1.1.44). Catalysed by 6-phosphogluconate dehydrogenase: pgd (120530884). Alternatively: 6-Phospho-D-gluconate + NAD+ <=> D-Ribulose 5-phosphate + CO2 + NADH + H+ (R10221, EC 1.1.1.343). Catalysed by 6-phosphogluconate dehydrogenase: pgd.
4) D-Ribulose 5-phosphate <=> D-Xylulose 5-phosphate (R01529, EC 5.1.3.1). Catalysed by ribulose-phosphate 3-epimerase: rpe (120530705).
5) From the product of step 3: D-Ribulose 5-phosphate <=> D-Ribose 5-phosphate. D-Ribose 5-phosphate <=> D-Ribulose 5-phosphate (R01056, EC 5.3.1.6). Catalysed by ribose 5-phosphate isomerase A: rpia (120528021).
6) D-Ribose 5-phosphate + D-Xylulose 5-phosphate <=> Sedoheptulose 7-phosphate + D-Glyceraldehyde 3-phosphate. Sedoheptulose 7-phosphate + D-Glyceraldehyde 3-phosphate <=> D-Ribose 5-phosphate + D-Xylulose 5-phosphate (R01641, EC 2.2.1.1). Catalysed by transketolase: 120540322, tktb (120542169).
7) Sedoheptulose 7-phosphate + D-Glyceraldehyde 3-phosphate <=> D-Erythrose 4-phosphate + D-Fructose 6-phosphate (R08575, EC 2.2.1.2). Catalysed by transaldolase: taldo1 (120535808).
8) D-Erythrose 4-phosphate + D-Xylulose 5-phosphate <=> D-Fructose 6-phosphate + D-Glyceraldehyde 3-phosphate. D-Fructose 6-phosphate + D-Glyceraldehyde 3-phosphate <=> D-Erythrose 4-phosphate + D-Xylulose 5-phosphate (R01067, EC 2.2.1.1). Catalysed by transketolase: 120540322, tktb.
9) D-Fructose 6-phosphate <=> alpha-D-Glucose 6-phosphate. alpha-D-Glucose 6-phosphate <=> D-Fructose 6-phosphate (R13199, EC 5.3.1.9). Catalysed by glucose-6-phosphate isomerase: gpib (120535609).
10) alpha-D-Glucose 6-phosphate <=> beta-D-Glucose 6-phosphate (R02739, EC 5.3.1.9). Catalysed by glucose-6-phosphate isomerase: gpib.

Glycolysis (Embden-Meyerhof pathway), glucose => pyruvate (module M00001, complete in this genome):
1) alpha-D-Glucose <=> alpha-D-Glucose 6-phosphate. ATP + alpha-D-Glucose <=> ADP + alpha-D-Glucose 6-phosphate (R01786, EC 2.7.1.1, 2.7.1.2). Catalysed by hexokinase: hkdc1 (120517281), 120519331, hk2 (120538866), 120542585; glucokinase: gck (120538964). Alternatively: alpha-D-Glucose + ADP <=> alpha-D-Glucose 6-phosphate + AMP (R09085, EC 2.7.1.147). Catalysed by ADP-dependent glucokinase: adpgk2 (120525997), adpgk (120541633).
2) alpha-D-Glucose 6-phosphate <=> D-Fructose 6-phosphate. Reaction R13199 (gpib), as in step 9 of module M00004.
3) D-Fructose 6-phosphate <=> D-Fructose 1,6-bisphosphate. ATP + D-Fructose 6-phosphate <=> ADP + D-Fructose 1,6-bisphosphate (R00756, EC 2.7.1.11). Catalysed by 6-phosphofructokinase 1: pfkmb (120524894), pfkpa (120529608), 120531138.
4) D-Fructose 1,6-bisphosphate <=> Glycerone phosphate + D-Glyceraldehyde 3-phosphate (R01068, EC 4.1.2.13). Catalysed by fructose-bisphosphate aldolase, class I: 120531649, aldob (120538079).
5) Glycerone phosphate <=> D-Glyceraldehyde 3-phosphate. D-Glyceraldehyde 3-phosphate <=> Glycerone phosphate (R01015, EC 5.3.1.1). Catalysed by triosephosphate isomerase (TIM): tpi1b (120535753).
6) D-Glyceraldehyde 3-phosphate <=> 3-Phospho-D-glyceroyl phosphate. D-Glyceraldehyde 3-phosphate + Orthophosphate + NAD+ <=> 3-Phospho-D-glyceroyl phosphate + NADH + H+ (R01061, EC 1.2.1.12). Catalysed by glyceraldehyde 3-phosphate dehydrogenase (phosphorylating): gapdh (120535697); glyceraldehyde-3-phosphate dehydrogenase (phosphorylating), spermatogenic: gapdhs (120541728).
7) 3-Phospho-D-glyceroyl phosphate <=> 3-Phospho-D-glycerate. ATP + 3-Phospho-D-glycerate <=> ADP + 3-Phospho-D-glyceroyl phosphate (R01512, EC 2.7.2.3). Catalysed by phosphoglycerate kinase: pgk1 (120537454).
8) 3-Phospho-D-glycerate <=> 2-Phospho-D-glycerate. 2-Phospho-D-glycerate <=> 3-Phospho-D-glycerate (R01518, EC 5.4.2.11). Catalysed by 2,3-bisphosphoglycerate-dependent phosphoglycerate mutase: pgam2 (120538844), pgam1b (120542127); bisphosphoglycerate/phosphoglycerate mutase: bpgm (120539400).
9) 2-Phospho-D-glycerate <=> Phosphoenolpyruvate. 2-Phospho-D-glycerate <=> Phosphoenolpyruvate + H2O (R00658, EC 4.2.1.11). Catalysed by enolase 1/2/3: eno1a (120530855); enolase 4: eno4 (120515873).
10) Phosphoenolpyruvate <=> Pyruvate. ATP + Pyruvate <=> ADP + Phosphoenolpyruvate (R00200, EC 2.7.1.40). Catalysed by pyruvate kinase: 120537905, pkma (120541080).

O-glycan biosynthesis, mannose type (core M3) (module M00872, complete in this genome):
1) Dolichyl phosphate D-mannose + [Protein]-L-serine <=> (Man)1 (Ser/Thr)1. Dolichyl phosphate D-mannose + [Protein]-L-serine <=> Dolichyl phosphate + G13027 (R07620, EC 2.4.1.109). Catalysed by dolichyl-phosphate-mannose-protein mannosyltransferase: pomt2 (120519153), pomt1 (120536046).
2) (Man)1 (Ser/Thr)1 <=> (GlcNAc)1 (Man)1 (Ser/Thr)1. UDP-N-acetyl-D-glucosamine + G13027 <=> UDP + G13087 (R11407, EC 2.4.1.312). Catalysed by protein O-mannose beta-1,4-N-acetylglucosaminyltransferase: pomgnt2 (120515731).
3) (GlcNAc)1 (Man)1 (Ser/Thr)1 <=> O-mannose core M3. G13087 + UDP-N-acetyl-D-galactosamine <=> O-mannose core M3 + UDP (R12292, EC 2.4.1.313). Catalysed by beta-1,3-N-acetylgalactosaminyltransferase 2: b3galnt2 (120516292).
4) O-mannose core M3 <=> Phospho-core M3. O-mannose core M3 + ATP <=> Phospho-core M3 + ADP (R12293, EC 2.7.1.183). Catalysed by glycoprotein-mannosyl O6-kinase: pomk (120532342).
5) New starting compound: CTP + D-Ribitol 5-phosphate <=> CDP-ribitol. CTP + D-Ribitol 5-phosphate <=> Diphosphate + CDP-ribitol (R02921, EC 2.7.7.40). Catalysed by D-ribitol-5-phosphate cytidylyltransferase: 120515603.
6) CDP-ribitol + Phospho-core M3 <=> (GalNAc)1 (GlcNAc)1 (Man)1 (Rib-ol)1 (P)2 (Ser/Thr)1. Phospho-core M3 + CDP-ribitol <=> G13093 + CMP (R12294, EC 2.7.8.-). Catalysed by fukutin: fktn (120533070).
7) (GalNAc)1 (GlcNAc)1 (Man)1 (Rib-ol)1 (P)2 (Ser/Thr)1 <=> (GalNAc)1 (GlcNAc)1 (Man)1 (Rib-ol)2 (P)3 (Ser/Thr)1. G13093 + CDP-ribitol <=> G13094 + CMP (R12295, EC 2.7.8.-). Catalysed by fukutin-related protein: fkrp (120538658).
8) (GalNAc)1 (GlcNAc)1 (Man)1 (Rib-ol)2 (P)3 (Ser/Thr)1 <=> (GalNAc)1 (GlcNAc)1 (Man)1 (Rib-ol)2 (Xyl)1 (P)3 (Ser/Thr)1. UDP-D-xylose + G13094 <=> UDP + G13095 (R12244, EC 2.4.2.61). Catalysed by alpha-dystroglycan beta1,4-xylosyltransferase: rxylt1 (120533826).
9) (GalNAc)1 (GlcNAc)1 (Man)1 (Rib-ol)2 (Xyl)1 (P)3 (Ser/Thr)1 <=> (GalNAc)1 (GlcA)1 (GlcNAc)1 (Man)1 (Rib-ol)2 (Xyl)1 (P)3 (Ser/Thr)1. G13095 + UDP-D-glucuronate <=> G13096 + UDP (R12296, EC 2.4.1.-). Catalysed by beta-1,4-glucuronyltransferase 1: b4gat1 (120539288).
10) (GalNAc)1 (GlcA)1 (GlcNAc)1 (Man)1 (Rib-ol)2 (Xyl)1 (P)3 (Ser/Thr)1 <=> (GalNAc)1 (GlcA)1 (GlcNAc)1 (Man)1 (Rib-ol)2 (Xyl)2 (P)3 (Ser/Thr)1. G13096 + UDP-D-xylose <=> G13097 + UDP (R12297, EC 2.4.2.-). Catalysed by glycosyltransferase-like protein LARGE: large2 (120530518), large1 (120539425).
11) (GalNAc)1 (GlcA)1 (GlcNAc)1 (Man)1 (Rib-ol)2 (Xyl)2 (P)3 (Ser/Thr)1 <=> (GalNAc)1 (GlcA)2 (GlcNAc)1 (Man)1 (Rib-ol)2 (Xyl)2 (P)3 (Ser/Thr)1. G13097 + UDP-D-glucuronate <=> G13098 + UDP (R12298, EC 2.4.1.-). Catalysed by glycosyltransferase-like protein LARGE: large2, large1.

De novo purine biosynthesis, PRPP + glutamine => IMP (module M00048, complete in this genome):
1) 5-Phospho-alpha-D-ribose 1-diphosphate + L-Glutamine <=> 5-Phosphoribosylamine. 5-Phosphoribosylamine + Diphosphate + L-Glutamate <=> L-Glutamine + 5-Phospho-alpha-D-ribose 1-diphosphate + H2O (R01072, EC 2.4.2.14). Catalysed by amidophosphoribosyltransferase: ppat (120527462).
2) 5-Phosphoribosylamine <=> 5'-Phosphoribosylglycinamide. ATP + 5-Phosphoribosylamine + Glycine <=> ADP + Orthophosphate + 5'-Phosphoribosylglycinamide (R04144, EC 6.3.4.13). Catalysed by phosphoribosylamine--glycine ligase / phosphoribosylglycinamide formyltransferase / phosphoribosylformylglycinamidine cyclo-ligase: gart (120522674).
3) 5'-Phosphoribosylglycinamide <=> 5'-Phosphoribosyl-N-formylglycinamide. 10-Formyltetrahydrofolate + 5'-Phosphoribosylglycinamide <=> Tetrahydrofolate + 5'-Phosphoribosyl-N-formylglycinamide (R04325, EC 2.1.2.2). Catalysed by phosphoribosylamine--glycine ligase / phosphoribosylglycinamide formyltransferase / phosphoribosylformylglycinamidine cyclo-ligase: gart.
4) 5'-Phosphoribosyl-N-formylglycinamide <=> 2-(Formamido)-N1-(5'-phosphoribosyl)acetamidine. ATP + 5'-Phosphoribosyl-N-formylglycinamide + L-Glutamine + H2O <=> ADP + Orthophosphate + 2-(Formamido)-N1-(5'-phosphoribosyl)acetamidine + L-Glutamate (R04463, EC 6.3.5.3). Catalysed by phosphoribosylformylglycinamidine synthase: pfas (120515251).
5) 2-(Formamido)-N1-(5'-phosphoribosyl)acetamidine <=> Aminoimidazole ribotide. ATP + 2-(Formamido)-N1-(5'-phosphoribosyl)acetamidine <=> ADP + Orthophosphate + Aminoimidazole ribotide (R04208, EC 6.3.3.1). Catalysed by phosphoribosylamine--glycine ligase / phosphoribosylglycinamide formyltransferase / phosphoribosylformylglycinamidine cyclo-ligase: gart.
6) Aminoimidazole ribotide <=> 5-Carboxyamino-1-(5-phospho-D-ribosyl)imidazole. Reaction R07404. No gene is listed for this step.
7) 5-Carboxyamino-1-(5-phospho-D-ribosyl)imidazole <=> 1-(5-Phospho-D-ribosyl)-5-amino-4-imidazolecarboxylate. Reaction R07405. No gene is listed for this step.
  Alternative to steps 6-7: Aminoimidazole ribotide <=> 1-(5-Phospho-D-ribosyl)-5-amino-4-imidazolecarboxylate. 1-(5-Phospho-D-ribosyl)-5-amino-4-imidazolecarboxylate <=> Aminoimidazole ribotide + CO2 (R04209, EC 4.1.1.21). Catalysed by phosphoribosylaminoimidazole carboxylase / phosphoribosylaminoimidazole-succinocarboxamide synthase: paics (120527461).
8) 1-(5-Phospho-D-ribosyl)-5-amino-4-imidazolecarboxylate <=> 1-(5'-Phosphoribosyl)-5-amino-4-(N-succinocarboxamide)-imidazole. ATP + 1-(5-Phospho-D-ribosyl)-5-amino-4-imidazolecarboxylate + L-Aspartate <=> ADP + Orthophosphate + 1-(5'-Phosphoribosyl)-5-amino-4-(N-succinocarboxamide)-imidazole (R04591, EC 6.3.2.6). Catalysed by phosphoribosylaminoimidazole carboxylase / phosphoribosylaminoimidazole-succinocarboxamide synthase: paics.
9) 1-(5'-Phosphoribosyl)-5-amino-4-(N-succinocarboxamide)-imidazole <=> 1-(5'-Phosphoribosyl)-5-amino-4-imidazolecarboxamide. 1-(5'-Phosphoribosyl)-5-amino-4-(N-succinocarboxamide)-imidazole <=> Fumarate + 1-(5'-Phosphoribosyl)-5-amino-4-imidazolecarboxamide (R04559, EC 4.3.2.2). Catalysed by adenylosuccinate lyase: adsl (120536786).
10) 1-(5'-Phosphoribosyl)-5-amino-4-imidazolecarboxamide <=> 1-(5'-Phosphoribosyl)-5-formamido-4-imidazolecarboxamide. 10-Formyltetrahydrofolate + 1-(5'-Phosphoribosyl)-5-amino-4-imidazolecarboxamide <=> Tetrahydrofolate + 1-(5'-Phosphoribosyl)-5-formamido-4-imidazolecarboxamide (R04560, EC 2.1.2.3). Catalysed by phosphoribosylaminoimidazolecarboxamide formyltransferase / IMP cyclohydrolase: atic (120522447).
11) 1-(5'-Phosphoribosyl)-5-formamido-4-imidazolecarboxamide <=> IMP. IMP + H2O <=> 1-(5'-Phosphoribosyl)-5-formamido-4-imidazolecarboxamide (R01127, EC 3.5.4.10). Catalysed by phosphoribosylaminoimidazolecarboxamide formyltransferase / IMP cyclohydrolase: atic.

Lysine degradation, lysine => saccharopine => acetoacetyl-CoA (module M00032, complete in this genome):
1) L-Lysine <=> N6-(L-1,3-Dicarboxypropyl)-L-lysine. N6-(L-1,3-Dicarboxypropyl)-L-lysine + NADP+ + H2O <=> L-Lysine + 2-Oxoglutarate + NADPH + H+ (R00716, EC 1.5.1.8). Catalysed by alpha-aminoadipic semialdehyde synthase: aass (120533967).
2) N6-(L-1,3-Dicarboxypropyl)-L-lysine <=> L-2-Aminoadipate 6-semialdehyde. N6-(L-1,3-Dicarboxypropyl)-L-lysine + NAD+ + H2O <=> L-Glutamate + L-2-Aminoadipate 6-semialdehyde + NADH + H+ (R02313, EC 1.5.1.9). Catalysed by alpha-aminoadipic semialdehyde synthase: aass.
3) L-2-Aminoadipate 6-semialdehyde <=> L-2-Aminoadipate. L-2-Aminoadipate 6-semialdehyde + NAD+ + H2O <=> L-2-Aminoadipate + NADH + H+ (R03102, EC 1.2.1.31). Catalysed by aldehyde dehydrogenase family 7 member A1: aldh7a1 (120532717). Alternatively: L-2-Aminoadipate 6-semialdehyde + NADP+ + H2O <=> L-2-Aminoadipate + NADPH + H+ (R03103, EC 1.2.1.31). Catalysed by aldehyde dehydrogenase family 7 member A1: aldh7a1.
4) L-2-Aminoadipate <=> 2-Oxoadipate. L-2-Aminoadipate + 2-Oxoglutarate <=> 2-Oxoadipate + L-Glutamate (R01939, EC 2.6.1.39). Catalysed by kynurenine/2-aminoadipate aminotransferase: aadat (120527631).
5) 2-Oxoadipate + Enzyme N6-(lipoyl)lysine => [Dihydrolipoyllysine-residue succinyltransferase] S-glutaryldihydrolipoyllysine. 2-Oxoadipate + Enzyme N6-(lipoyl)lysine <=> [Dihydrolipoyllysine-residue succinyltransferase] S-glutaryldihydrolipoyllysine + CO2 (R01940, EC 1.2.4.-). Catalysed by 2-oxoadipate dehydrogenase E1 component: dhtkd1 (120534055). Alternatively: 2-Oxoadipate + Thiamin diphosphate <=> 4-Carboxy-1-hydroxybutyryl-ThPP + CO2 (R13166, EC 1.2.4.-). Catalysed by 2-oxoadipate dehydrogenase E1 component: dhtkd1. Then: 4-Carboxy-1-hydroxybutyryl-ThPP + Enzyme N6-(lipoyl)lysine <=> [Dihydrolipoyllysine-residue succinyltransferase] S-glutaryldihydrolipoyllysine + Thiamin diphosphate (R13167, EC 1.2.4.-). Catalysed by 2-oxoadipate dehydrogenase E1 component: dhtkd1.
6) [Dihydrolipoyllysine-residue succinyltransferase] S-glutaryldihydrolipoyllysine => Glutaryl-CoA. Glutaryl-CoA + Enzyme N6-(dihydrolipoyl)lysine <=> CoA + [Dihydrolipoyllysine-residue succinyltransferase] S-glutaryldihydrolipoyllysine (R02571, EC 2.3.1.61). Catalysed by 2-oxoglutarate dehydrogenase E2 component (dihydrolipoamide succinyltransferase): dlst.
  Alternative to steps 5-6: 2-Oxoadipate <=> Glutaryl-CoA. 2-Oxoadipate + CoA + NAD+ <=> Glutaryl-CoA + CO2 + NADH + H+ (R01933, EC 1.2.1.-). Catalysed by dihydrolipoyl dehydrogenase: dldh; 2-oxoglutarate dehydrogenase E2 component (dihydrolipoamide succinyltransferase): dlst; 2-oxoadipate dehydrogenase E1 component: dhtkd1.
7) New starting compound: Enzyme N6-(dihydrolipoyl)lysine <=> Enzyme N6-(lipoyl)lysine. Reaction R07618 (dldh), as in step 6 of module M00009.
8) From the product of step 6: Glutaryl-CoA <=> Crotonoyl-CoA. Glutaryl-CoA + Electron-transferring flavoprotein <=> Crotonoyl-CoA + Reduced electron-transferring flavoprotein + CO2 (R02488, EC 1.3.8.6). Catalysed by glutaryl-CoA dehydrogenase: gcdha (120541156).
9) Crotonoyl-CoA <=> (S)-3-Hydroxybutanoyl-CoA. Reaction R03026 (echs1, ehhadh, 120525654), as in step 26 of module M00087.
10) (S)-3-Hydroxybutanoyl-CoA <=> Acetoacetyl-CoA. Reaction R01975 (hadh, ehhadh), as in step 27 of module M00087.

Methionine salvage pathway (module M00034, complete in this genome):
1) L-Methionine <=> S-Adenosyl-L-methionine. Orthophosphate + Diphosphate + S-Adenosyl-L-methionine <=> ATP + L-Methionine + H2O (R00177, EC 2.5.1.6). Catalysed by S-adenosylmethionine synthetase: 120521513, mat2al (120532623), mat2ab (120538950), 120542872.
2) S-Adenosyl-L-methionine <=> S-Adenosylmethioninamine. S-Adenosyl-L-methionine + H+ <=> S-Adenosylmethioninamine + CO2 (R00178, EC 4.1.1.50). Catalysed by S-adenosylmethionine decarboxylase: amd1 (120525546).
3) S-Adenosylmethioninamine <=> 5'-Methylthioadenosine. S-Adenosylmethioninamine + Putrescine <=> 5'-Methylthioadenosine + Spermidine (R01920, EC 2.5.1.16). Catalysed by spermidine synthase: srm (120530984).
4) 5'-Methylthioadenosine <=> 5-Methylthio-D-ribose. Reaction R01401. No gene is listed for this step.
5) 5-Methylthio-D-ribose <=> S-Methyl-5-thio-D-ribose 1-phosphate. Reaction R04143. No gene is listed for this step.
  Alternative to steps 4-5: 5'-Methylthioadenosine <=> S-Methyl-5-thio-D-ribose 1-phosphate. 5'-Methylthioadenosine + Orthophosphate <=> Adenine + S-Methyl-5-thio-D-ribose 1-phosphate (R01402, EC 2.4.2.28). Catalysed by 5'-methylthioadenosine phosphorylase: mtap (120532784); purine-nucleoside/S-methyl-5'-thioadenosine phosphorylase / adenosine deaminase: lacc1 (120523714).
6) S-Methyl-5-thio-D-ribose 1-phosphate <=> S-Methyl-5-thio-D-ribulose 1-phosphate (R04420, EC 5.3.1.23). Catalysed by methylthioribose-1-phosphate isomerase: mri1 (120540023).
7) S-Methyl-5-thio-D-ribulose 1-phosphate <=> 2,3-Diketo-5-methylthiopentyl-1-phosphate. S-Methyl-5-thio-D-ribulose 1-phosphate <=> 2,3-Diketo-5-methylthiopentyl-1-phosphate + H2O (R07392, EC 4.2.1.109). Catalysed by methylthioribulose-1-phosphate dehydratase: 120523072.
8) 2,3-Diketo-5-methylthiopentyl-1-phosphate <=> 2-Hydroxy-3-keto-5-methylthiopentenyl-1-phosphate. Reaction R07393. No gene is listed for this step.
9) 2-Hydroxy-3-keto-5-methylthiopentenyl-1-phosphate <=> 1,2-Dihydroxy-5-(methylthio)pent-1-en-3-one. Reaction R07394. No gene is listed for this step.
  Alternative to steps 8-9: 2,3-Diketo-5-methylthiopentyl-1-phosphate <=> 1,2-Dihydroxy-5-(methylthio)pent-1-en-3-one. 2,3-Diketo-5-methylthiopentyl-1-phosphate + H2O <=> 1,2-Dihydroxy-5-(methylthio)pent-1-en-3-one + Orthophosphate (R07395, EC 3.1.3.77). Catalysed by enolase-phosphatase E1: enoph1 (120532630).
10) 1,2-Dihydroxy-5-(methylthio)pent-1-en-3-one <=> 4-Methylthio-2-oxobutanoic acid. 1,2-Dihydroxy-5-(methylthio)pent-1-en-3-one + Oxygen <=> 4-Methylthio-2-oxobutanoic acid + Formate (R07364, EC 1.13.11.54). Catalysed by 1,2-dihydroxy-3-keto-5-methylthiopentene dioxygenase: adi1 (120526016).
11) 4-Methylthio-2-oxobutanoic acid <=> L-Methionine. 4-Methylthio-2-oxobutanoic acid + L-Glutamate <=> L-Methionine + 2-Oxoglutarate (R07396, EC 2.6.1.5). Catalysed by tyrosine aminotransferase: tat (120535545).

Leucine degradation, leucine => acetoacetate + acetyl-CoA (module M00036, complete in this genome):
1) L-Leucine <=> 4-Methyl-2-oxopentanoate. L-Leucine + 2-Oxoglutarate <=> 4-Methyl-2-oxopentanoate + L-Glutamate (R01090, EC 2.6.1.42). Catalysed by branched-chain amino acid aminotransferase: bcat1 (120534197), bcat2 (120541911).
2) 4-Methyl-2-oxopentanoate + Enzyme N6-(lipoyl)lysine => [Dihydrolipoyllysine-residue (2-methylpropanoyl)transferase] S-(3-methylbutanoyl)dihydrolipoyllysine. 4-Methyl-2-oxopentanoate + Thiamin diphosphate <=> 3-Methyl-1-hydroxybutyl-ThPP + CO2 (R07601, EC 1.2.4.4). Catalysed by 2-oxoisovalerate dehydrogenase E1 component subunit alpha: bckdha (120540224); 2-oxoisovalerate dehydrogenase E1 component subunit beta: bckdhb (120525491). Then: 3-Methyl-1-hydroxybutyl-ThPP + Enzyme N6-(lipoyl)lysine <=> [Dihydrolipoyllysine-residue (2-methylpropanoyl)transferase] S-(3-methylbutanoyl)dihydrolipoyllysine + Thiamin diphosphate (R07602, EC 1.2.4.4). Catalysed by 2-oxoisovalerate dehydrogenase E1 component subunit alpha: bckdha; 2-oxoisovalerate dehydrogenase E1 component subunit beta: bckdhb.
3) [Dihydrolipoyllysine-residue (2-methylpropanoyl)transferase] S-(3-methylbutanoyl)dihydrolipoyllysine <=> 3-Methylbutanoyl-CoA + Enzyme N6-(dihydrolipoyl)lysine. 3-Methylbutanoyl-CoA + Enzyme N6-(dihydrolipoyl)lysine <=> CoA + [Dihydrolipoyllysine-residue (2-methylpropanoyl)transferase] S-(3-methylbutanoyl)dihydrolipoyllysine (R04097, EC 2.3.1.168). Catalysed by 2-oxoisovalerate dehydrogenase E2 component (dihydrolipoyl transacylase): dbt (120537975).
4) Enzyme N6-(dihydrolipoyl)lysine <=> Enzyme N6-(lipoyl)lysine. Reaction R07618 (dldh), as in step 6 of module M00009.
5) From the product of step 3: 3-Methylbutanoyl-CoA <=> 3-Methylcrotonyl-CoA. 3-Methylbutanoyl-CoA + FAD <=> 3-Methylcrotonyl-CoA + FADH2 (R04095, EC 1.3.8.4, 1.3.8.7). Catalysed by acyl-CoA dehydrogenase: acadm; isovaleryl-CoA dehydrogenase: ivd (120518467).
6) 3-Methylcrotonyl-CoA <=> 3-Methylglutaconyl-CoA. ATP + 3-Methylcrotonyl-CoA + HCO3- <=> ADP + Orthophosphate + 3-Methylglutaconyl-CoA (R04138, EC 6.4.1.4). Catalysed by 3-methylcrotonyl-CoA carboxylase alpha subunit: mccc1 (120532840); 3-methylcrotonyl-CoA carboxylase beta subunit: mccc2 (120532458), si:ch211-198n5.11 (120538347).
7) 3-Methylglutaconyl-CoA <=> (S)-3-Hydroxy-3-methylglutaryl-CoA. (S)-3-Hydroxy-3-methylglutaryl-CoA <=> 3-Methylglutaconyl-CoA + H2O (R02085, EC 4.2.1.18). Catalysed by methylglutaconyl-CoA hydratase: auh (120532952).
8) (S)-3-Hydroxy-3-methylglutaryl-CoA <=> Acetoacetate. (S)-3-Hydroxy-3-methylglutaryl-CoA <=> Acetyl-CoA + Acetoacetate (R01360, EC 4.1.3.4). Catalysed by hydroxymethylglutaryl-CoA lyase: hmgcll1 (120516711), 120517806.

Gluconeogenesis, oxaloacetate => fructose-6P (module M00003, complete in this genome):
1) Oxaloacetate <=> Phosphoenolpyruvate. GTP + Oxaloacetate <=> GDP + Phosphoenolpyruvate + CO2 (R00431, EC 4.1.1.32). Catalysed by phosphoenolpyruvate carboxykinase (GTP): pck1 (120515100), pck2 (120525345). Alternatively: ITP + Oxaloacetate <=> IDP + Phosphoenolpyruvate + CO2 (R00726, EC 4.1.1.32). Catalysed by phosphoenolpyruvate carboxykinase (GTP): pck1, pck2.
2) Phosphoenolpyruvate <=> 2-Phospho-D-glycerate. Reaction R00658 (eno1a, eno4), as in step 9 of module M00001.
3) 2-Phospho-D-glycerate <=> 3-Phospho-D-glycerate. Reaction R01518 (pgam2, pgam1b, bpgm), as in step 8 of module M00001.
4) 3-Phospho-D-glycerate <=> 3-Phospho-D-glyceroyl phosphate. Reaction R01512 (pgk1), as in step 7 of module M00001.
5) 3-Phospho-D-glyceroyl phosphate <=> D-Glyceraldehyde 3-phosphate. Reaction R01061 (gapdh, gapdhs), as in step 6 of module M00001.
6) D-Glyceraldehyde 3-phosphate <=> Glycerone phosphate. Reaction R01015 (tpi1b), as in step 5 of module M00001.
7) Glycerone phosphate + D-Glyceraldehyde 3-phosphate <=> D-Fructose 1,6-bisphosphate. Reaction R01068 (120531649, aldob), as in step 4 of module M00001.
8) D-Fructose 1,6-bisphosphate <=> D-Fructose 6-phosphate. D-Fructose 1,6-bisphosphate + H2O <=> D-Fructose 6-phosphate + Orthophosphate (R00762, EC 3.1.3.11). Catalysed by fructose-1,6-bisphosphatase I: 120532526, 120532527.

Adenine ribonucleotide degradation, AMP => Urate (module M00958, complete in this genome):
1) AMP <=> IMP. AMP + H2O <=> IMP + Ammonia (R00181, EC 3.5.4.6). Catalysed by AMP deaminase: ampd2b (120525897), ampd1 (120526282), 120535743.
2) IMP <=> Inosine. IMP + H2O <=> Inosine + Orthophosphate (R01126, EC 3.1.3.5). Catalysed by 5'-nucleotidase: 120514395, 120516502, 120517167, 120517477, 120525671, 120538969, 120543025; 5'-nucleotidase: nt5e (120525619).
3) From the substrate of step 1: AMP <=> Adenosine. AMP + H2O <=> Adenosine + Orthophosphate (R00183, EC 3.1.3.5). Catalysed by 5'-nucleotidase: 120514395, 120516502, 120517167, 120517477, 120525671, 120538969, 120543025; 5'-nucleotidase: nt5e.
4) Adenosine <=> Inosine. Adenosine + H2O <=> Inosine + Ammonia (R01560, EC 3.5.4.4). Catalysed by adenosine deaminase: ada (120514237); purine-nucleoside/S-methyl-5'-thioadenosine phosphorylase / adenosine deaminase: lacc1.
5) Inosine <=> Hypoxanthine. Inosine + Orthophosphate <=> Hypoxanthine + alpha-D-Ribose 1-phosphate (R01863, EC 2.4.2.1). Catalysed by purine-nucleoside phosphorylase: pnp4a (120514616), pnp4b (120516006), 120523520, pnp6 (120535312); purine-nucleoside/S-methyl-5'-thioadenosine phosphorylase / adenosine deaminase: lacc1.
6) Hypoxanthine <=> Xanthine. Hypoxanthine + NAD+ + H2O <=> Xanthine + NADH + H+ (R01768, EC 1.17.1.4). Catalysed by xanthine dehydrogenase/oxidase: xdh (120525729). Alternatively: Hypoxanthine + Oxygen + H2O <=> Xanthine + Hydrogen peroxide (R01769, EC 1.17.3.2). Catalysed by xanthine dehydrogenase/oxidase: xdh.
7) Xanthine <=> Urate. Xanthine + NAD+ + H2O <=> Urate + NADH + H+ (R02103, EC 1.17.1.4). Catalysed by xanthine dehydrogenase/oxidase: xdh. Alternatively: Xanthine + H2O + Oxygen <=> Urate + Hydrogen peroxide (R02107, EC 1.17.3.2). Catalysed by xanthine dehydrogenase/oxidase: xdh.

Deoxyribonucleotide biosynthesis, ADP/GDP/CDP/UDP => dATP/dGTP/dCTP/dUTP (module M00053, complete in this genome):
1) ADP <=> dADP. dADP + Thioredoxin disulfide + H2O <=> Thioredoxin + ADP (R02017, EC 1.17.4.1). Catalysed by ribonucleoside-diphosphate reductase subunit M1: rrm1 (120523951); ribonucleoside-diphosphate reductase subunit M2: 120517860, 120526045, 120536949.
2) dADP <=> dATP. ATP + dADP <=> ADP + dATP (R01137, EC 2.7.4.6). Catalysed by nucleoside-diphosphate kinase: 120517171, nme7 (120523662), nme6 (120525987), nme4 (120542276), nme3 (120543227); adenylate/nucleoside-diphosphate kinase: ak9 (120525536).
3) New starting compound: GDP <=> dGDP. dGDP + Thioredoxin disulfide + H2O <=> GDP + Thioredoxin (R02019, EC 1.17.4.1). Catalysed by ribonucleoside-diphosphate reductase subunit M1: rrm1; ribonucleoside-diphosphate reductase subunit M2: 120517860, 120526045, 120536949.
4) dGDP <=> dGTP. ATP + dGDP <=> ADP + dGTP (R01857, EC 2.7.4.6). Catalysed by nucleoside-diphosphate kinase: 120517171, nme7, nme6, nme4, nme3; adenylate/nucleoside-diphosphate kinase: ak9.
5) New starting compound: CDP <=> dCDP. dCDP + Thioredoxin disulfide + H2O <=> Thioredoxin + CDP (R02024, EC 1.17.4.1). Catalysed by ribonucleoside-diphosphate reductase subunit M1: rrm1; ribonucleoside-diphosphate reductase subunit M2: 120517860, 120526045, 120536949.
6) dCDP <=> dCTP. ATP + dCDP <=> ADP + dCTP (R02326, EC 2.7.4.6). Catalysed by nucleoside-diphosphate kinase: 120517171, nme7, nme6, nme4, nme3; adenylate/nucleoside-diphosphate kinase: ak9.
7) New starting compound: UDP <=> dUDP. dUDP + Thioredoxin disulfide + H2O <=> Thioredoxin + UDP (R02018, EC 1.17.4.1). Catalysed by ribonucleoside-diphosphate reductase subunit M1: rrm1; ribonucleoside-diphosphate reductase subunit M2: 120517860, 120526045, 120536949.
8) dUDP <=> dUTP. ATP + dUDP <=> ADP + dUTP (R02331, EC 2.7.4.6). Catalysed by nucleoside-diphosphate kinase: 120517171, nme7, nme6, nme4, nme3; adenylate/nucleoside-diphosphate kinase: ak9.

Glucuronate pathway (uronate pathway) (module M00014, complete in this genome):
1) UDP-glucose <=> UDP-glucuronate. UDP-glucose + H2O + 2 NAD+ <=> UDP-glucuronate + 2 NADH + 2 H+ (R00286, EC 1.1.1.22). Catalysed by UDPglucose 6-dehydrogenase: ugdh (120527658), 120542845.
2) UDP-glucuronate <=> beta-D-Glucuronoside. UDP-glucuronate + ROH <=> UDP + beta-D-Glucuronoside (R01383, EC 2.4.1.17). Catalysed by glucuronosyltransferase: 120524961, 120531020.
3) beta-D-Glucuronoside <=> D-Glucuronate. H2O + beta-D-Glucuronoside <=> D-Glucuronate + Alcohol (R01478, EC 3.2.1.31). Catalysed by beta-glucuronidase: gusb (120531419); klotho: kl (120523991).
4) D-Glucuronate <=> L-Gulonate. L-Gulonate + NADP+ <=> D-Glucuronate + NADPH + H+ (R01481, EC 1.1.1.2). Catalysed by alcohol dehydrogenase (NADP+): akr1a1b (120514627), akr1a1a (120532391).
